AGORA2 Streptococcus agalactiae GB00020: Vitamin B12 metabolism
Organism: Streptococcus agalactiae GB00020
10 reactions.

1. Cobinamide adenyltransferase, EC 2.5.1.17
   ATP + Cobinamide + H+ <=> Adenosyl cobinamide + triphosphate(5-)  (cytosol)

2. Adenosyl cobinamide kinase, EC 2.7.1.156
   Adenosyl cobinamide + ATP => Adenosyl cobinamide phosphate + ADP + H+  (cytosol)

3. Adenosyl cobinamide phosphate guanyltransferase, EC 2.7.1.156
   Adenosyl cobinamide phosphate + GTP + H+ => Adenosine-GDP-cobinamide + Diphosphate  (cytosol)

4. Adenosylcobalamin 5-phosphate synthase, EC 3.1.3.73
   Adenosine-GDP-cobinamide + N1-(alpha-D-ribosyl)-5,6-dimethylbenzimidazole => Adenosylcobalamin + GMP + H+  (cytosol)

5. Oxygen Independent coproporphyrinogen-III oxidase, EC 1.3.99.22
   2 S-Adenosyl-L-methionine + Coproporphyrinogen III => 2 CO2 + 2 5-Deoxyadenosine + 2 L-methionine + Protoporphyrinogen IX  (cytosol)

6. protoporphyrinogen oxidase (anaerobic), EC 1.3.3.4
   3 Fumarate + Protoporphyrinogen IX => Protoporphyrin + 3 Succinate  (cytosol)

7. alpha-ribazole 5-phosphate phosphatase, EC 3.1.3.-
   N1-(5-Phospho-alpha-D-ribosyl)-5,6-dimethylbenzimidazole + H2O => phosphate + N1-(alpha-D-ribosyl)-5,6-dimethylbenzimidazole  (cytosol)

8. uroporphyrinogen methyltransferase, EC 2.1.1.107
   2 S-Adenosyl-L-methionine + Uroporphyrinogen III => 2 S-Adenosyl-L-homocysteine + dihydrosirohydrochlorin + H+  (cytosol)

9. sirohydrochlorin dehydrogenase (NAD), EC 1.3.1.76, 2.1.1.107
   dihydrosirohydrochlorin + NAD+ => H+ + NADH + sirohydrochlorin  (cytosol)

10. sirohydrochlorin ferrochelatase, EC 2.1.1.107, 1.3.1.76, 4.99.1.4
   Fe2+ + sirohydrochlorin => 3 H+ + Siroheme  (cytosol)